One subsystem of Model Exported from COBRA Toolbox (emilpaulitz/PCM), a genome-scale metabolic model of an organism or community that the file does not name: 11 reactions and 4 genes.

reaction | equation | compartment | EC | gene rule | PMID
chorismate hydroxymutase | 2 H+, proton + Chorismate + 2.85024 prot_Q9M9V6 -> Isochorismate | chloroplast | 5.4.4.2 | At1g18870 | -
chorismate hydroxymutase (reversible) | Isochorismate + 9.62747 prot_Q9M9V6 -> 2 H+, proton + Chorismate | chloroplast | 5.4.4.2 | At1g18870 | -
chorismate hydroxymutase | 2 H+, proton + Chorismate + 2.85887 prot_Q9S7H8 -> Isochorismate | chloroplast | 5.4.4.2 | At1g74710 | -
chorismate hydroxymutase (reversible) | Isochorismate + 9.65664 prot_Q9S7H8 -> 2 H+, proton + Chorismate | chloroplast | 5.4.4.2 | At1g74710 | -
O-succinylbenzoate:CoA ligase (AMP-forming) | Adenosine 5-triphosphate + 3 H+, proton + 2-Succinylbenzoate + CoA + 6.56457 prot_Q8VYJ1 -> Adenosine 5-monophosphate + Diphosphate, Pyrophosphate + 2-Succinylbenzoyl-CoA | chloroplast | 6.2.1.26 | At1g30520 | -
4-(2-carboxyphenyl)-4-oxobutanoyl-CoA dehydratase (cyclizing) | 2-Succinylbenzoyl-CoA + 0.44804 prot_standard -> H2O, water + 1,4-Dihydroxy-2-naphthoyl-CoA | chloroplast | 4.1.3.36 | - | -
1,4-dihydroxy-2-naphthoyl-CoA hydrolase | H2O, water + 1,4-Dihydroxy-2-naphthoyl-CoA + 0.44804 prot_standard -> 4 H+, proton + 1,4-Dihydroxy-2-naphthoate + CoA | chloroplast | 3.1.2.28 | - | -
1,4-dihydroxy-2-naphthoyl-CoA hydrolase (reversible) | 4 H+, proton + 1,4-Dihydroxy-2-naphthoate + CoA + 0.44804 prot_standard -> H2O, water + 1,4-Dihydroxy-2-naphthoyl-CoA | chloroplast | 3.1.2.28 | - | -
2-succinyl-5-enolpyruvyl-6-hydroxy-3-cyclohexene-1-carboxylate synthase | alpha-Ketoglutarate, 2-Oxoglutarate + 2 H+, proton + Isochorismate + 1056.57 prot_Q15KI9 -> 2-Succinyl-5-enolpyruvyl-6-hydroxy-3-cyclohexene-1-carboxylate + CO2, carbon dioxide | chloroplast | 2.2.1.9 | At1g68890/At1g68900 | -
2-succinyl-6-hydroxy-2,4-cyclohexadiene-1-carboxylate synthase | 2-Succinyl-5-enolpyruvyl-6-hydroxy-3-cyclohexene-1-carboxylate + 0.316337 prot_Q15KI9 -> Pyruvate + H+, proton + (1R,6R)-6-Hydroxy-2-succinylcyclohexa-2,4-diene-1-carboxylate | chloroplast | 4.2.99.20 | At1g68890/At1g68900 | -
(1R,6R)-6-hydroxy-2-succinylcyclohexa-2,4-diene-1-carboxylate hydrolyase (2-succinylbenzoate-forming) | (1R,6R)-6-Hydroxy-2-succinylcyclohexa-2,4-diene-1-carboxylate + 0.433019 prot_Q15KI9 -> H2O, water + 2-Succinylbenzoate | chloroplast | 4.2.1.113 | At1g68890/At1g68900 | -

Subsystem: MetaCyc:2-carboxy-1,4-naphthoquinol biosynthesis